One subsystem of bsubtilis (hollowjellyfish0405/GEM-Analysis-gapseq-AlphaGEM-Zebrafish), a genome-scale metabolic model of an organism or community that the file does not name: 5 reactions and 7 genes.

reaction | equation | compartment | EC | gene rule | PMID
hydrogen-carbonate:L-glutamine amido-ligase (ADP-forming, carbamate-phosphorylating) | H2O + 2 ATP + L-Glutamine + H2CO3 -> Phosphate + 2 H+ + 2 ADP + L-Glutamate + Carbamoylphosphate | cytosol | 6.3.5.5, 2.7.2.9 | (sp_P18185_P18185 or sp_P25994_P25994) and (sp_P25993_P25993 or sp_P36838_P36838) | -
Carbamoyl-phosphate:L-ornithine carbamoyltransferase | Carbamoylphosphate + Ornithine <-> Phosphate + H+ + Citrulline | cytosol | 2.1.3.3 | sp_P18186_P18186 | -
L-Citrulline:L-aspartate ligase (AMP-forming) | ATP + Citrulline + L-Aspartate -> PPi + 2 H+ + AMP + L-Argininosuccinate | cytosol | 6.3.4.5 | sp_O34347_O34347 | -
2-(Nomega-L-arginino)succinate arginine-lyase (fumarate-forming) | L-Argininosuccinate <-> Fumarate + L-Arginine | cytosol | 4.3.2.1 | sp_O34858_O34858 | -
rxn07456 | NH3 + 2 ATP + H2CO3 -> Phosphate + 2 H+ + 2 ADP + Carbamoylphosphate | cytosol | 6.3.5.5, 2.7.2.9 | (sp_P18185_P18185 or sp_P25994_P25994) and (sp_P25993_P25993 or sp_P36838_P36838) | -

Subsystem: L-arginine biosynthesis IV (archaebacteria)